Thiamine metabolism in Acinetobacter baumannii strain 470.3358
Subsystem of iCN718 strain model 470.3358, a genome-scale metabolic model of Acinetobacter baumannii strain 470.3358. It holds 9 reactions and 8 genes.

reaction | equation | compartment | EC | gene rule | PMID
TMN: Thiaminase | H2O + Thiamin ⇌ 4-Amino-5-hydroxymethyl-2-methylpyrimidine + 4-Methyl-5-(2-hydroxyethyl)-thiazole + H+ | cytosol | 3.5.99.2 | ABAYE0200 | -
HMPK1: Hydroxymethylpyrimidine kinase (ATP) | 4-Amino-5-hydroxymethyl-2-methylpyrimidine + ATP C10H12N5O13P3 → 4-Amino-2-methyl-5-phosphomethylpyrimidine + ADP C10H12N5O10P2 + H+ | cytosol | 2.7.1.49 | ABAYE2989 | -
PMPK: Phosphomethylpyrimidine kinase | 4-Amino-2-methyl-5-phosphomethylpyrimidine + ATP C10H12N5O13P3 → 2-Methyl-4-amino-5-hydroxymethylpyrimidine diphosphate + ADP C10H12N5O10P2 | cytosol | 2.7.4.7 | ABAYE2989 | -
TMPPP: Thiamine-phosphate diphosphorylase | 2-Methyl-4-amino-5-hydroxymethylpyrimidine diphosphate + 4-Methyl-5-(2-phosphoethyl)-thiazole + H+ → Diphosphate + Thiamin monophosphate | cytosol | 2.5.1.3 | ABAYE1010 | -
TMPK: Thiamine-phosphate kinase | ATP C10H12N5O13P3 + Thiamin monophosphate → ADP C10H12N5O10P2 + Thiamine diphosphate | cytosol | 2.7.4.16 | ABAYE0093 | -
TDP: Thiamin pyrophosphatase | H2O + Thiamine diphosphate ⇌ H+ + Phosphate + Thiamin monophosphate | cytosol | 3.6.1, 3.6.1.-, 3.6.1.15 | ABAYE3296 | -
HETZK: Hydroxyethylthiazole kinase | 4-Methyl-5-(2-hydroxyethyl)-thiazole + ATP C10H12N5O13P3 ⇌ 4-Methyl-5-(2-phosphoethyl)-thiazole + ADP C10H12N5O10P2 + H+ | cytosol | 2.7.1.50 | ABAYE1466 | -
TBT | 5-amino-1-(5-phospho-D-ribosyl)imidazole → 4-Amino-5-hydroxymethyl-2-methylpyrimidine | cytosol | - | ABAYE3518 | -
DAAO | Glycine ⇌ Iminoglycine | cytosol | - | ABAYE2910 | -

Genes: ABAYE2989, ABAYE1010, ABAYE0093, ABAYE1466, ABAYE0200, ABAYE3296, ABAYE3518, ABAYE2910